AUG25_reduced_model_CF_WT_P6_Bio141 (LewisLabUCSD/iCHO3K): GALACTOSE METABOLISM
Organism: an organism or community that the file does not name
10 reactions and 17 genes.

- h2o + lactose <=> d-glucose + d-galactose in the cytosol. GapFill-R01100, encoded by Lct.
- atp c10h12n5o13p3 + d-galactose => H+ + adp c10h12n5o10p2 + alpha-d-galactose 1-phosphate in the cytosol. galactokinase, encoded by Galk1 or Galk2.
- H+ + Uridine 5'-triphosphate + alpha-d-galactose 1-phosphate <=> diphosphate + udpgalactose in the cytosol. BiGGRxn35 (EC 2.7.7.10, 2.7.7.64), encoded by Galt.
- udpglucose <=> udpgalactose in the cytosol. UDPglucose 4-epimerase (EC 5.1.3.2), encoded by Gale or LOC100759306.
- udpglucose + alpha-d-galactose 1-phosphate <=> d-glucose 1-phosphate + udpgalactose in the cytosol. UDPglucose--hexose-1-phosphate uridylyltransferase (EC 2.7.7.12), encoded by Galt.
- H+ + Uridine 5'-triphosphate + d-glucose 1-phosphate <=> diphosphate + udpglucose in the cytosol. UTP-glucose-1-phosphate uridylyltransferase, encoded by Ugp2.
- H+ + NADPH + d-galactose <=> NADP+ + galactitol in the cytosol. D-Galactose:NADP+ 1-oxidoreductase (EC 1.1.1.21), encoded by Akr1b1 or Akr1b8 or Akr1a1.
- h2o + lactose c12h22o11 => d-galactose + d-glucose in the extracellular space. b-galactosidase, extracellular (EC 3.2.1.108, 3.2.1.23), encoded by Lct or Glb1.
- h2o + lactose => d-galactose + d-glucose in the lysosome. b-galactosidase,lysosomal (EC 3.2.1.108, 3.2.1.23), encoded by (Ctsa and Glb1 and Galns and Neu1) or (Ctsa and Glb1).
- udpgalactose + d-glucose => H+ + udp c9h11n2o12p2 + lactose c12h22o11 in the Golgi apparatus. UDPgalactose:D-glucose 4-beta-D-galactosyltransferase, Golgi apparatus (EC 2.4.1.22), encoded by (B4galt1 and Lalba) or (B4galt2 and Lalba).

Genes: Galk1, Galk2, Akr1b1, Akr1b8, Akr1a1, Galt, Ugp2, Lct, Glb1, Ctsa, Galns, Neu1, Gale, LOC100759306, B4galt1, Lalba, B4galt2